Pathway: Nicotinate and nicotinamide metabolism - Bacillus subtilis subsp. spizizenii W23
KEGG pathway bss00760
Organism: Bacillus subtilis subsp. spizizenii W23 (Prokaryotes > Bacteria > Bacilli > Bacillus)
Derived from the reference map by orthology, which does not show that the pathway is active here.
Class: Metabolism > Metabolism of cofactors and vitamins

[NAD biosynthesis, aspartate => quinolinate => NAD (module M00115, complete in this genome)]
Step 1: L-Aspartate => Iminoaspartate. L-Aspartate + Oxygen <=> Iminoaspartate + Hydrogen peroxide (R00481, EC 1.4.3.16). Catalysed by L-aspartate oxidase: nadB (BSUW23_13495).
Step 2: Iminoaspartate => Quinolinate. Quinolinate + 2 H2O + Orthophosphate <=> Iminoaspartate + Glycerone phosphate (R04292, EC 2.5.1.72). Catalysed by quinolinate synthase: nadA (BSUW23_13485).
Step 3: Quinolinate => Nicotinate D-ribonucleotide. Nicotinate D-ribonucleotide + Diphosphate + CO2 <=> Quinolinate + 5-Phospho-alpha-D-ribose 1-diphosphate (R03348, EC 2.4.2.19). Catalysed by nicotinate-nucleotide pyrophosphorylase (carboxylating): nadC (BSUW23_13490).
Step 4: Nicotinate D-ribonucleotide <=> Deamino-NAD+. ATP + Nicotinate D-ribonucleotide <=> Diphosphate + Deamino-NAD+ (R03005, EC 2.7.7.18). Catalysed by nicotinate-nucleotide adenylyltransferase: nadD (BSUW23_12720).
Step 5: Deamino-NAD+ => NAD+. ATP + Deamino-NAD+ + Ammonia <=> AMP + Diphosphate + NAD+ (R00189, EC 6.3.1.5). Catalysed by NAD+ synthase: nadE (BSUW23_01600).

[Further reactions]
* Succinate semialdehyde => Succinate. Succinate semialdehyde + NAD+ + H2O <=> Succinate + NADH + H+ (R00713, EC 1.2.1.16). Catalysed by succinate-semialdehyde dehydrogenase / glutarate-semialdehyde dehydrogenase: gabD (BSUW23_02020).
* Succinate semialdehyde => Succinate. Succinate semialdehyde + NADP+ + H2O <=> Succinate + NADPH + H+ (R00714, EC 1.2.1.16, 1.2.1.79). Catalysed by succinate-semialdehyde dehydrogenase / glutarate-semialdehyde dehydrogenase: gabD.
* Nicotinate D-ribonucleotide <=> Nicotinate. Nicotinate D-ribonucleotide + Diphosphate + ADP + Orthophosphate <=> Nicotinate + 5-Phospho-alpha-D-ribose 1-diphosphate + ATP + H2O + H+ (R01724, EC 6.3.4.21). Catalysed by nicotinate phosphoribosyltransferase: pncB (BSUW23_15440).
* Nicotinate D-ribonucleotide => Nicotinate D-ribonucleoside. Nicotinate D-ribonucleotide + H2O <=> Nicotinate D-ribonucleoside + Orthophosphate (R03346, EC 3.1.3.5). Catalysed by 5'-nucleotidase: yunD (BSUW23_15785); 2',3'-cyclic-nucleotide 2'-phosphodiesterase / 3'-nucleotidase / 5'-nucleotidase: yfkN (BSUW23_03970).
* Nicotinate D-ribonucleoside <=> Nicotinate. Nicotinate D-ribonucleoside + Orthophosphate <=> Nicotinate + alpha-D-Ribose 1-phosphate + H+ (R02295, EC 2.4.2.1). Catalysed by purine-nucleoside phosphorylase: pupG (BSUW23_11535); purine-nucleoside phosphorylase: deoD (BSUW23_10490).
* Nicotinamide D-ribonucleotide <=> NAD+. ATP + Nicotinamide D-ribonucleotide <=> Diphosphate + NAD+ (R00137, EC 2.7.7.18). Catalysed by nicotinate-nucleotide adenylyltransferase: nadD.
* NAD+ => NADP+. ATP + NAD+ <=> ADP + NADP+ (R00104, EC 2.7.1.23). Catalysed by NAD+ kinase: ppnKA (BSUW23_05870), ppnK (BSUW23_14310).
* NAD+ => Nicotinamide. NAD+ + Histone N6-acetyl-L-lysine + H2O <=> Nicotinamide + Histone-L-lysine + O-Acetyl-ADP-ribose + H+ (R10633, EC 2.3.1.286). Catalysed by NAD-dependent protein deacetylase/lipoamidase: yhdZ (BSUW23_04875).
* NAD+ => Nicotinamide. NAD+ + Protein N6-acetyl-L-lysine + H2O <=> Nicotinamide + Protein lysine + O-Acetyl-ADP-ribose + H+ (R10634, EC 2.3.1.286). Catalysed by NAD-dependent protein deacetylase/lipoamidase: yhdZ.
* Nicotinamide D-ribonucleotide => Nicotinamide-beta-riboside. Nicotinamide D-ribonucleotide + H2O <=> Nicotinamide-beta-riboside + Orthophosphate (R02323, EC 3.1.3.5). Catalysed by 5'-nucleotidase: yunD; 2',3'-cyclic-nucleotide 2'-phosphodiesterase / 3'-nucleotidase / 5'-nucleotidase: yfkN.
* Nicotinamide-beta-riboside <=> Nicotinamide. Nicotinamide-beta-riboside + Orthophosphate <=> Nicotinamide + alpha-D-Ribose 1-phosphate (R02294, EC 2.4.2.1). Catalysed by purine-nucleoside phosphorylase: pupG; purine-nucleoside phosphorylase: deoD.

[Modules complete in this genome]
* NAD biosynthesis, aspartate => quinolinate => NAD (M00115)
